Murein Biosynthesis in an organism or community that the file does not name
Subsystem of GCF_964249795.1 (pascalaldo/bigg_models_data), a genome-scale metabolic model of an organism or community that the file does not name. It holds 11 reactions and 6 genes.
The model file names no subsystems; reactions are grouped by the subsystem or pathway that their identifiers have in BiGG, VMH, KEGG or MetaCyc, so a group may be only a fragment of its pathway.

1. Murein D,D-carboxypeptidase (murein5p3p) (periplasm), EC 3.4.16.4
   H2O + Two linked disacharide pentapeptide and tripeptide murein units (uncrosslinked, middle of chain) -> D-Alanine + Two linked disacharide tetrapeptide and tripeptide murein units (uncrosslinked, middle of chain)  (periplasm)
   Genes: CLOINNGCF_964249795_17485
   MetaNetX MNXR143209

2. Murein polymerizing transglycosylase
   2 Undecaprenyl-diphospho-N-acetylmuramoyl-(N-acetylglucosamine)-L-ala-D-glu-meso-2,6-diaminopimeloyl-D-ala-D-ala [cytosol] -> 2 H+ [cytosol] + Two linked disacharide pentapeptide murein units (uncrosslinked, middle of chain) [periplasm] + 2 Undecaprenyl diphosphate [cytosol]
   Genes: CLOINNGCF_964249795_04415 or CLOINNGCF_964249795_11265 or CLOINNGCF_964249795_19365 or CLOINNGCF_964249795_21165 or CLOINNGCF_964249795_21495 or (CLOINNGCF_964249795_04415 and CLOINNGCF_964249795_19365) or (CLOINNGCF_964249795_11265 and CLOINNGCF_964249795_21495) or (CLOINNGCF_964249795_19365 and CLOINNGCF_964249795_21495)
   MetaNetX MNXR143249

3. Murein crosslinking transpeptidase 1A:(A2pm->D-ala) (periplasm)
   Two linked disacharide pentapeptide murein units (uncrosslinked, middle of chain) -> D-Alanine + Two disacharide linked murein units, pentapeptide crosslinked tetrapeptide (A2pm->D-ala) (middle of chain)  (periplasm)
   Genes: CLOINNGCF_964249795_04415 or CLOINNGCF_964249795_21495
   MetaNetX MNXR101426

4. Murein D,D-carboxypeptidase (murein5px4p) (periplasm), EC 3.4.16.4
   H2O + Two disacharide linked murein units, pentapeptide crosslinked tetrapeptide (A2pm->D-ala) (middle of chain) -> D-Alanine + Two disacharide linked murein units, tetrapeptide corsslinked tetrapeptide (A2pm->D-ala) (middle of chain)  (periplasm)
   Genes: CLOINNGCF_964249795_17485
   MetaNetX MNXR143206

5. Murein crosslinking transpeptidase 1B:(A2pm->A2pm) (periplasm)
   Two linked disacharide pentapeptide murein units (uncrosslinked, middle of chain) -> D-Alanyl-D-alanine + Two disacharide linked murein units, pentapeptide corsslinked tripeptide (A2pm->A2pm) (middle of chain)  (periplasm)
   Genes: CLOINNGCF_964249795_04415 or CLOINNGCF_964249795_21495
   MetaNetX MNXR143204

6. Murein D,D-carboxypeptidase (murein5p5p) (periplasm), EC 3.4.16.4
   H2O + Two linked disacharide pentapeptide murein units (uncrosslinked, middle of chain) -> D-Alanine + Two linked disacharide pentapeptide and tetrapeptide murein units (uncrosslinked, middle of chain)  (periplasm)
   Genes: CLOINNGCF_964249795_17485
   MetaNetX MNXR101431

7. Murein D,D-carboxypeptidase (murein5p4p) (periplasm), EC 3.4.16.4
   H2O + Two linked disacharide pentapeptide and tetrapeptide murein units (uncrosslinked, middle of chain) -> D-Alanine + Two linked disacharide tetrapeptide murein units (uncrosslinked, middle of chain)  (periplasm)
   Genes: CLOINNGCF_964249795_17485
   MetaNetX MNXR143208

8. Murein L,D-carboxypeptidase (murein4p4p) (periplasm), EC 3.4.17.13
   H2O + Two linked disacharide tetrapeptide murein units (uncrosslinked, middle of chain) -> D-Alanine + Two linked disacharide tetrapeptide and tripeptide murein units (uncrosslinked, middle of chain)  (periplasm)
   MetaNetX MNXR143238

9. Murein polymerizing transglycosylase 2 (three linked units)
   Two linked disacharide pentapeptide murein units (uncrosslinked, middle of chain) [periplasm] + Undecaprenyl-diphospho-N-acetylmuramoyl-(N-acetylglucosamine)-L-ala-D-glu-meso-2,6-diaminopimeloyl-D-ala-D-ala [cytosol] -> H+ [cytosol] + Three linked disacharide pentapeptide murein units (uncrosslinked, middle of chain) [periplasm] + Undecaprenyl diphosphate [cytosol]
   Genes: CLOINNGCF_964249795_04415 or CLOINNGCF_964249795_11265 or CLOINNGCF_964249795_19365 or CLOINNGCF_964249795_21495 or (CLOINNGCF_964249795_04415 and CLOINNGCF_964249795_19365) or (CLOINNGCF_964249795_11265 and CLOINNGCF_964249795_21495) or (CLOINNGCF_964249795_19365 and CLOINNGCF_964249795_21495)
   MetaNetX MNXR143250

10. Murein crosslinking transpeptidase 1A:(A2pm->D-ala) (periplasm)
   Three linked disacharide pentapeptide murein units (uncrosslinked, middle of chain) -> 2 D-Alanine + Three disacharide linked murein units (pentapeptide crosslinked tetrapeptide (A2pm->D-ala) tetrapeptide corsslinked tetrapeptide (A2pm->D-ala)) (middle of chain)  (periplasm)
   Genes: CLOINNGCF_964249795_04415 or CLOINNGCF_964249795_21495
   MetaNetX MNXR143205

11. Murein D,D-carboxypeptidase (murein5px4px4p) (periplasm), EC 3.4.16.4
   H2O + Three disacharide linked murein units (pentapeptide crosslinked tetrapeptide (A2pm->D-ala) tetrapeptide corsslinked tetrapeptide (A2pm->D-ala)) (middle of chain) -> D-Alanine + Three disacharide linked murein units (tetrapeptide crosslinked tetrapeptide (A2pm->D-ala) & tetrapeptide corsslinked tetrapeptide (A2pm->D-ala)) (middle of chain)  (periplasm)
   Genes: CLOINNGCF_964249795_17485
   MetaNetX MNXR143207

Genes: CLOINNGCF_964249795_04415, CLOINNGCF_964249795_21495, CLOINNGCF_964249795_17485, CLOINNGCF_964249795_11265, CLOINNGCF_964249795_19365, CLOINNGCF_964249795_21165